Organism: Escherichia coli (strain SE11)
Category: Metabolite Pathway / Metabolic

Summary
Phospholipids are membrane components in E. coli. The major phospholipids of E. coli are phosphatidylethanolamine, phosphatidylglycerol, and cardiolipin. All phospholipids contain sn-glycerol-3-phosphate esterified with fatty acids at the sn-1 and sn-2 positions. The reaction starts from a glycerone phosphate (dihydroxyacetone phosphate) produced in glycolysis. The glycerone phosphate is transformed into an sn-glycerol 3-phosphate (glycerol 3 phosphate) by NADPH-driven glycerol-3-phosphate dehydrogenase. sn-Glycerol 3-phosphate is transformed to a 1-acyl-sn-glycerol 3-phosphate (lysophosphatidic acid). This can be achieved by an sn-glycerol-3-phosphate acyltransferase that interacts either with a long-chain acyl-CoA or with an acyl-[acp]. The 1-acyl-sn-glycerol 3-phosphate is transformed into a 1,2-diacyl-sn-glycerol 3-phosphate (phosphatidic acid) through a 1-acylglycerol-3-phosphate O-acyltransferase. This compound is then converted into a CPD-diacylglycerol through a CTP phosphatidate cytididyltransferase. CPD-diacylglycerol can be transformed either into an L-1-phosphatidylserine or an L-1-phosphatidylglycerol-phosphate through a phosphatidylserine synthase or a phosphatidylglycerophosphate synthase, respectively. The L-1-phosphatidylserine transforms into L-1-phosphatidylethanolamine through a phosphatidylserine decarboxylase. On the other hand, L-1-phosphatidylglycerol-phosphate gets transformed into an L-1-phosphatidyl-glycerol through a phosphatidylglycerophosphatase. These 2 products combine to produce a cardiolipin and an ethanolamine. The L-1 phosphatidyl-glycerol can also interact with cardiolipin synthase resulting in a glycerol and a cardiolipin.

References
PMID 8041620, PMID 9278503, PMID 16738553, PMID 10074094, PMID 6251087, PMID 6997313, PMID 1557036, PMID 2995358, PMID 2002065, PMID 9205837, PMID 3042771, PMID 7610040, PMID 3003065, PMID 8195097, PMID 9097040, PMID 2846511, PMID 8940025

Pathway: Phospholipid Biosynthesis CL(14:0/15:0cycw5/17:0cycw7/14:0) (SMP0592939)